Cell wall biosynthesis in Staphylococcus aureus subsp aureus TCH70
Subsystem of AGORA2 Staphylococcus aureus subsp aureus TCH70, a genome-scale metabolic model of Staphylococcus aureus subsp aureus TCH70, version 2.01. It holds 74 reactions and 31 genes.

1. CDP-glycerol polyglycerophosphate glycerophosphotransferase
   N-Acetyl-beta-D-mannosaminyl-1,4-N-acetyl-D- glucosaminyldiphosphoundecaprenol + 45 CDPglycerol <-> 45 CMP + 45 proton + Prenol-45n teichoic acid  (cytosol)
   Genes: HMPREF0773_RS26455 and unknown gene

2. D-alanine-polyphosphoribitol ligase
   45 D-alanine + 45 ATP + Prenol-45n teichoic acid -> 45 AMP + 45 Water + 45 Diphosphate + Prenol-45n teichoic acid-alanine substituted  (cytosol)
   Genes: HMPREF0773_RS25405 and HMPREF0773_RS25400 and HMPREF0773_RS25395 and HMPREF0773_RS25390

3. Teichoic acid D-alanine substituted export
   Peptidoglycan polymer (n-1 subunits) + Prenol-45n teichoic acid-alanine substituted <-> glycerol teichoic acid (n=45), linked, D-ala substituted + Undecaprenyl phosphate  (cytosol)
   Genes: (HMPREF0773_RS20375 or HMPREF0773_RS26465) and (HMPREF0773_RS26460 or HMPREF0773_RS20380)

4. UDP-N-acetylglucosamine:undecaprenylphosphate N-acetylglucosamine -1-phosphate transferase, EC 2.7.8.33
   UDP-N-acetyl-alpha-D-glucosamine(2-) + Undecaprenyl phosphate -> UMP + Undecaprenyl diphospho N-acetyl-glucosamine  (cytosol)
   Genes: HMPREF0773_RS25920

5. Minor teichoic acid synthesis (n=30)
   Water + 30 UDP-N-acetyl-D-galactosamine(2-) + 30 UDPglucose <-> minor teichoic acid (acetylgalactosamine glucose phosphate, n=30) + 30 UDP + 30 UMP  (cytosol)

6. teichuronic acid n=45 unlinked GalNAc-GlcA repeated
   45 UDP-N-acetyl-D-galactosamine(2-) + 45 UDP-D-glucuronate <-> 45 proton + teichuronic acid (GlcA + GalNac, 45 repeating unit) + 45 UDP + 45 UMP  (cytosol)
   Genes: HMPREF0773_RS15805 and unknown genes

7. phospho-N-acetylmuramoyl-pentapeptide-transferase (gamma-glutamate), EC 2.7.8.13
   UDP-N-acetylmuramoyl-L-alanyl-gamma-D-glutamyl-L-lysyl-D-alanyl-D-alanine + Undecaprenyl phosphate -> Undecaprenyl-diphospho-N-acetylmuramoyl-L-alanyl-gamma-D-glutamyl-L-lysyl-D-alanyl-D-alanine + UMP  (cytosol)
   Genes: HMPREF0773_RS24175

8. UDP-N-acetylglucosamine-N-acetylmuramyl-(pentapeptide)pyrophosphoryl-undecaprenol N-acetylglucosamine transferase, EC 2.4.1.227
   Undecaprenyl-diphospho-N-acetylmuramoyl-L-alanyl-gamma-D-glutamyl-L-lysyl-D-alanyl-D-alanine + UDP-N-acetyl-alpha-D-glucosamine(2-) -> proton + Undecaprenyl-diphospho-N-acetylmuramoyl-(N-acetylglucosamine)-L-alanyl-gamma-D-glutamyl-L-lysyl-D-alanyl-D-alanine + UDP  (cytosol)
   Genes: HMPREF0773_RS23010

9. glutamine synthetase (uaaGgla), EC 6.3.1.2
   ATP + Ammonium + Undecaprenyl-diphospho-N-acetylmuramoyl-(N-acetylglucosamine)-L-alanyl-gamma-D-glutamyl-L-lysyl-D-alanyl-D-alanine -> ADP + proton + hydrogenphosphate + Undecaprenyl-diphospho-N-acetylmuramoyl-(N-acetylglucosamine)-L-alanyl-D-isoglutaminyl-L-lysyl-D-alanyl-D-alanine  (cytosol)
   Genes: HMPREF0773_RS23555

10. phospho-N-acetylmuramoyl-pentapeptide-transferase (meso-2,6-diaminopimelate), EC 2.7.8.13
   Undecaprenyl phosphate + UDP-N-acetylmuramoyl-L-alanyl-D-glutamyl-meso-2,6-diaminopimeloyl-D-alanyl-D-alanine -> Undecaprenyl-diphospho-N-acetylmuramoyl-L-alanyl-D-glutamyl-meso-2,6-diaminopimeloyl-D-alanyl-D-alanine + UMP  (cytosol)
   Genes: HMPREF0773_RS24175

11. UDP-N-acetylglucosamine-N-acetylmuramyl-(pentapeptide)pyrophosphoryl-undecaprenol N-acetylglucosamine transferase, EC 2.4.1.227
   UDP-N-acetyl-alpha-D-glucosamine(2-) + Undecaprenyl-diphospho-N-acetylmuramoyl-L-alanyl-D-glutamyl-meso-2,6-diaminopimeloyl-D-alanyl-D-alanine -> proton + Undecaprenyl-diphospho-N-acetylmuramoyl-(N-acetylglucosamine)-L-ala-D-glu-meso-2,6-diaminopimeloyl-D-ala-D-ala + UDP  (cytosol)
   Genes: HMPREF0773_RS23010

12. glutamine synthetase (uaagmda), EC 6.3.1.2
   ATP + Ammonium + Undecaprenyl-diphospho-N-acetylmuramoyl-(N-acetylglucosamine)-L-ala-D-glu-meso-2,6-diaminopimeloyl-D-ala-D-ala -> ADP + proton + hydrogenphosphate + Undecaprenyl-diphospho-N-acetylmuramoyl-(N-acetylglucosamine)-L-alanyl-D-glutaminyl-meso-2,6-diaminopimeloyl-D-alanyl-D-alanine  (cytosol)
   Genes: HMPREF0773_RS23555

13. Peptidoglycan subunit synthesis
   Peptidoglycan polymer (n-1 subunits) + proton + Undecaprenyl-diphospho-N-acetylmuramoyl-(N-acetylglucosamine)-L-ala-D-glu-meso-2,6-diaminopimeloyl-D-ala-D-ala -> Peptidoglycan polymer (n subunits) + Carbon dioxide + Undecaprenyl diphosphate  (cytosol)
   Genes: HMPREF0773_RS22840 or HMPREF0773_RS21210

14. undecaprenyl-diphosphatase, EC 3.6.1.27
   Water + Undecaprenyl diphosphate -> proton + hydrogenphosphate + Undecaprenyl phosphate  (cytosol)
   Genes: HMPREF0773_RS26240

15. Teichoic acid glucose substituted export
   Peptidoglycan polymer (n-1 subunits) + Prenol-45n teichoic acid-glucose substituted <-> glycerol teichoic acid (n=45), linked, glucose substituted + Undecaprenyl phosphate  (cytosol)
   Genes: (HMPREF0773_RS26465 or HMPREF0773_RS20375) and (HMPREF0773_RS26460 or HMPREF0773_RS20380)

16. Teichoic acid unsubstituted export
   Peptidoglycan polymer (n-1 subunits) + Prenol-45n teichoic acid <-> glycerol teichoic acid (n=45), linked, unsubstituted + Undecaprenyl phosphate  (cytosol)
   Genes: (HMPREF0773_RS20375 or HMPREF0773_RS26465) and (HMPREF0773_RS20380 or HMPREF0773_RS26460)

17. Polyglycerol-phosphate alpha-glucosyltransferase
   Prenol-45n teichoic acid + 45 UDPglucose <-> 45 proton + Prenol-45n teichoic acid-glucose substituted + 45 UDP  (cytosol)
   Genes: HMPREF0773_RS26850 or HMPREF0773_RS24895 or HMPREF0773_RS26845

18. glucosamine-1-phosphate N-acetyltransferase, EC 2.3.1.157
   Acetyl-CoA + D-Glucosamine 1-phosphate -> N-Acetyl-D-glucosamine 1-phosphate + Coenzyme A + proton  (cytosol)
   Genes: 548475.3.2694_5_4.peg

19. glutamine synthetase (uaaAgld), EC 6.3.1.2
   ATP + Ammonium + Undecaprenyl-diphospho-N-acetylmuramoyl-(N-acetylglucosamine)-L-alanyl-D-glutamyl-L-lysyl-D-alanyl-D-alanine -> ADP + proton + hydrogenphosphate + Undecaprenyl-diphospho-N-acetylmuramoyl-(N-acetylglucosamine)-L-alanyl-D-glutaminyl-L-lysyl-D-alanyl-D-alanine  (cytosol)
   Genes: HMPREF0773_RS23555

20. Hexadecanoyl(palmitoyl)-glycerol-3-phosphate O-acyltransferase
   Glycerol 3-phosphate + fa6coa,Iso-C16:0 CoA Isohexadecanoyl-CoA <-> 1-hexadecanoyl-sn-glycerol 3-phosphate + Coenzyme A  (cytosol)
   Genes: HMPREF0773_RS23335 and HMPREF0773_RS23950

21. isoheptadecanoyl-UDP-glucosyltransferase (monoglucosyl)
   1,2-Diisoheptadecanoyl-sn-glycerol + UDPglucose <-> proton + Monoglucosyl-1,2 diisoheptadecanoylglycerol + UDP  (cytosol)
   Genes: HMPREF0773_RS24995

22. isoheptadecanoyl-UDP-glucosyltransferase (diglucosyl)
   Monoglucosyl-1,2 diisoheptadecanoylglycerol + UDPglucose <-> Diglucosyl-1,2 diisoheptadecanoylglycerol + proton + UDP  (cytosol)
   Genes: HMPREF0773_RS24995

23. isoheptadecanoyl-lipoteichoic acid synthesis (n=24), linked, unsubstituted, EC 2.7.8.12
   24 CDPglycerol + Diglucosyl-1,2 diisoheptadecanoylglycerol <-> 24 CMP + 24 proton + Isoheptadecanoyllipoteichoic acid (n=24), linked, unsubstituted  (cytosol)

24. Isoheptadecanoyl-lipoteichoic acid synthesis n=24 linked glucose substituted
   Isoheptadecanoyllipoteichoic acid (n=24), linked, unsubstituted + 24 UDPglucose <-> 24 proton + Isoheptadecanoyllipoteichoic acid (n=24), linked, glucose substituted + 24 UDP  (cytosol)
   Genes: HMPREF0773_RS26850 or HMPREF0773_RS24895 or HMPREF0773_RS26845

25. Isoheptadecanoyl-lipoteichoic acid synthesis n=24 unlinked D-alanine substituted
   24 D-alanine + 24 ATP + Isoheptadecanoyllipoteichoic acid (n=24), linked, unsubstituted -> 24 AMP + 24 Water + Isoheptadecanoyllipoteichoic acid (n=24), linked, D-alanine substituted + 24 Diphosphate  (cytosol)
   Genes: HMPREF0773_RS25390

26. isoheptadecanoyl-lipoteichoic acid synthesis (n=24), linked, N-acetylglucosamine substituted, EC 2.7.8.-
   Isoheptadecanoyllipoteichoic acid (n=24), linked, unsubstituted + 24 UDP-N-acetyl-alpha-D-glucosamine(2-) <-> 24 proton + Isoheptadecanoyllipoteichoic acid (n=24), linked, N-acetyl-D-glucosamine + 24 UDP  (cytosol)
   Genes: HMPREF0773_RS25920

27. isopentadecanoyl-UDP-glucosyltransferase (monoglucosyl)
   1,2-Diisopentadecanoyl-sn-glycerol + UDPglucose <-> proton + Monoglucosyl-1,2 diisopentadecanoylglycerol + UDP  (cytosol)
   Genes: HMPREF0773_RS24995

28. isopentadecanoyl-UDP-glucosyltransferase (diglucosyl)
   Monoglucosyl-1,2 diisopentadecanoylglycerol + UDPglucose <-> Diglucosyl-1,2 diisopentadecanoylglycerol + proton + UDP  (cytosol)
   Genes: HMPREF0773_RS24995

29. isotetradecanoyl-UDP-glucosyltransferase (monoglucosyl)
   1,2-Diisotetradecanoyl-sn-glycerol + UDPglucose <-> proton + Monoglucosyl-1,2 diisotetradecanoylglycerol + UDP  (cytosol)
   Genes: HMPREF0773_RS24995

30. isotetradecanoyl-UDP-glucosyltransferase (diglucosyl)
   Monoglucosyl-1,2 diisotetradecanoylglycerol + UDPglucose <-> Diglucosyl-1,2 diisotetradecanoylglycerol + proton + UDP  (cytosol)
   Genes: HMPREF0773_RS24995

31. isohexadecanoyl-UDP-glucosyltransferase (monoglucosyl)
   1,2-Diisohexadecanoyl-sn-glycerol + UDPglucose <-> proton + Monoglucosyl-1,2 diisohexadecanoylglycerol + UDP  (cytosol)
   Genes: HMPREF0773_RS24995

32. isohexadecanoyl-UDP-glucosyltransferase (diglucosyl)
   Monoglucosyl-1,2 diisohexadecanoylglycerol + UDPglucose <-> Diglucosyl-1,2 diisohexadecanoylglycerol + proton + UDP  (cytosol)
   Genes: HMPREF0773_RS24995

33. Myristoyl-UDP-glucosyltransferase monoglucosyl
   1,2-Diacyl-sn-glycerol (ditetradecanoyl, n-C14:0) + UDPglucose <-> proton + Monoglucosyl-1,2 dimyristoylglycerol + UDP  (cytosol)
   Genes: HMPREF0773_RS24995

34. Myristoyl-UDP-glucosyltransferase diglucosyl
   Monoglucosyl-1,2 dimyristoylglycerol + UDPglucose <-> Diglucosyl-1,2 dimyristoylglycerol + proton + UDP  (cytosol)
   Genes: HMPREF0773_RS24995

35. phosphoglucosamine mutase, EC 5.4.2.10
   D-Glucosamine 1-phosphate <-> D-Glucosamine 6-phosphate  (cytosol)
   Genes: 548475.3.1678_3.peg or 548475.3.2553_3.peg

36. Palmitoyl-UDP-glucosyltransferase monoglucosyl
   1,2-Diacyl-sn-glycerol (dihexadecanoyl, n-C16:0) + UDPglucose <-> proton + Monoglucosyl-1,2 dipalmitoylglycerol + UDP  (cytosol)
   Genes: HMPREF0773_RS24995

37. Palmitoyl-UDP-glucosyltransferase diglucosyl
   Monoglucosyl-1,2 dipalmitoylglycerol + UDPglucose <-> Diglucosyl-1,2 dipalmitoylglycerol + proton + UDP  (cytosol)
   Genes: HMPREF0773_RS24995

38. Stearoyl-glycerol-3-phosphate O-acyltransferase
   Glycerol 3-phosphate + Stearoyl-CoA (n-C18:0CoA) -> 1-octadecanoyl-sn-glycerol 3-phosphate + Coenzyme A  (cytosol)
   Genes: HMPREF0773_RS23335 and HMPREF0773_RS23950

39. Stearoyl-UDP-glucosyltransferase monoglucosyl
   1,2-Diacyl-sn-glycerol (dioctadecanoyl, n-C18:0) + UDPglucose -> proton + Monoglucosyl-1,2 distearoylglycerol + UDP  (cytosol)
   Genes: HMPREF0773_RS24995

40. Stearoyl-UDP-glucosyltransferase diglucosyl
   Monoglucosyl-1,2 distearoylglycerol + UDPglucose -> Diglucosyl-1,2 distearoylglycerol + proton + UDP  (cytosol)
   Genes: HMPREF0773_RS24995

41. stearoyl-lipoteichoic acid synthesis (n=24), linked, unsubstituted, EC 2.7.8.12
   24 CDPglycerol + Diglucosyl-1,2 distearoylglycerol <-> 24 CMP + 24 proton + Stearoyllipoteichoic acid (n=24), linked, unsubstituted  (cytosol)

42. Stearoyl-lipoteichoic acsd synthesis n=24 linked glucose substituted
   Stearoyllipoteichoic acid (n=24), linked, unsubstituted + 24 UDPglucose <-> 24 proton + Stearoyllipoteichoic acid (n=24), linked, glucose substituted + 24 UDP  (cytosol)
   Genes: HMPREF0773_RS24895 or HMPREF0773_RS26845 or HMPREF0773_RS26850

43. Stearoyl-lipoteichoic acid synthesis n=24 unlinked D-alanine substituted
   24 D-alanine + 24 ATP + Stearoyllipoteichoic acid (n=24), linked, unsubstituted -> 24 AMP + 24 Water + 24 Diphosphate + Stearoyllipoteichoic acid (n=24), linked, D-alanine substituted  (cytosol)
   Genes: HMPREF0773_RS25390

44. stearoyl-lipoteichoic acid synthesis (n=24), linked, N-acetylglucosamine substituted, EC 2.7.8.-
   Stearoyllipoteichoic acid (n=24), linked, unsubstituted + 24 UDP-N-acetyl-alpha-D-glucosamine(2-) <-> 24 proton + Stearoyllipoteichoic acid (n=24), linked, N-acetyl-D-glucosamine + 24 UDP  (cytosol)
   Genes: HMPREF0773_RS25920

45. Tetradecanoyl-CoA(myristoyl)-glycerol-3-phosphate O-acyltransferase
   Glycerol 3-phosphate + Tetradecanoyl-CoA (n-C14:0CoA) <-> 1-tetradecanoyl-sn-glycerol 3-phosphate + Coenzyme A  (cytosol)
   Genes: HMPREF0773_RS23335 and HMPREF0773_RS23950

46. anteisoheptadecanoyl-lipoteichoic acid synthesis (n=24), linked, unsubstituted, EC 2.7.8.12
   24 CDPglycerol + Diglucosyl-1,2 dianteisoheptadecanoylglycerol <-> Anteisoheptadecanoyllipoteichoic acid (n=24), linked, unsubstituted + 24 CMP + 24 proton  (cytosol)

47. Anteisoheptadecanoyl-lipoteichoic acid synthesis n=24 linked glucose substituted
   Anteisoheptadecanoyllipoteichoic acid (n=24), linked, unsubstituted + 24 UDPglucose <-> Anteisoheptadecanoyllipoteichoic acid (n=24), linked, glucose substituted + 24 proton + 24 UDP  (cytosol)
   Genes: HMPREF0773_RS26850 or HMPREF0773_RS24895 or HMPREF0773_RS26845

48. Anteisoheptadecanoyl-lipoteichoic acid synthesis n=24 unlinked D-alanine substituted
   Anteisoheptadecanoyllipoteichoic acid (n=24), linked, unsubstituted + 24 D-alanine + 24 ATP -> Anteisoheptadecanoyllipoteichoic acid (n=24), linked, D-alanine substituted + 24 AMP + 24 Water + 24 Diphosphate  (cytosol)
   Genes: HMPREF0773_RS25390

49. anteisoheptadecanoyl-lipoteichoic acid synthesis (n=24), linked, N-acetylglucosamine substituted, EC 2.7.8.-
   Anteisoheptadecanoyllipoteichoic acid (n=24), linked, unsubstituted + 24 UDP-N-acetyl-alpha-D-glucosamine(2-) <-> Anteisoheptadecanoyllipoteichoic acid (n=24), linked, N-acetyl-D-glucosamine + 24 proton + 24 UDP  (cytosol)
   Genes: HMPREF0773_RS25920

50. Myristoyl-lipoteichoic acid synthesis n=24 linked glucose substituted
   Myristoyllipoteichoic acid (n=24), linked, unsubstituted + 24 UDPglucose <-> 24 proton + Myristoyllipoteichoic acid (n=24), linked, glucose substituted + 24 UDP  (cytosol)
   Genes: HMPREF0773_RS26850 or HMPREF0773_RS24895 or HMPREF0773_RS26845

51. Palmitoyl-lipoteichoic acid synthesis n=24 linked glucose substituted
   Palmitoyllipoteichoic acid (n=24), linked, unsubstituted + 24 UDPglucose <-> 24 proton + Palmitoyllipoteichoic acid (n=24), linked, glucose substituted + 24 UDP  (cytosol)
   Genes: HMPREF0773_RS26850 or HMPREF0773_RS24895 or HMPREF0773_RS26845

52. Anteisopentadecanoyl-lipoteichoic acid synthesis n=24 linked glucose substituted
   Anteisopentadecanoyllipoteichoic acid (n=24), linked, unsubstituted + 24 UDPglucose <-> Anteisopentadecanoyllipoteichoic acid (n=24), linked, glucose substituted + 24 proton + 24 UDP  (cytosol)
   Genes: HMPREF0773_RS26850 or HMPREF0773_RS24895 or HMPREF0773_RS26845

53. Isotetradecanoyl-lipoteichoic acid synthesis n=24 linked glucose substituted
   Isotetradecanoyllipoteichoic acid (n=24), linked, unsubstituted + 24 UDPglucose <-> 24 proton + Isotetradecanoyllipoteichoic acid (n=24), linked, glucose substituted + 24 UDP  (cytosol)
   Genes: HMPREF0773_RS24895 or HMPREF0773_RS26845 or HMPREF0773_RS26850

54. Isopentadecanoyl-lipoteichoic acid synthesis n=24 linked glucose substituted
   Isopentadecanoyllipoteichoic acid (n=24), linked, unsubstituted + 24 UDPglucose <-> 24 proton + Isopentadecanoyllipoteichoic acid (n=24), linked, glucose substituted + 24 UDP  (cytosol)
   Genes: HMPREF0773_RS26850 or HMPREF0773_RS24895 or HMPREF0773_RS26845

55. Isohexadecanoyl-lipoteichoic acid synthesis n=24 linked glucose substituted
   Isohexadecanoyllipoteichoic acid (n=24), linked, unsubstituted + 24 UDPglucose <-> 24 proton + Isohexadecanoyllipoteichoic acid (n=24), linked, glucose substituted + 24 UDP  (cytosol)
   Genes: HMPREF0773_RS24895 or HMPREF0773_RS26845 or HMPREF0773_RS26850

56. Myristoyl-lipoteichoic acid synthesis n=24 unlinked D-alanine substituted
   24 D-alanine + 24 ATP + Myristoyllipoteichoic acid (n=24), linked, unsubstituted -> 24 AMP + 24 Water + Myristoyllipoteichoic acid (n=24), linked, D-alanine substituted + 24 Diphosphate  (cytosol)
   Genes: HMPREF0773_RS25390

57. Palmitoyl-lipoteichoic acid synthesis n=24 unlinked D-alanine substituted
   24 D-alanine + 24 ATP + Palmitoyllipoteichoic acid (n=24), linked, unsubstituted -> 24 AMP + 24 Water + Palmitoyllipoteichoic acid (n=24), linked, D-alanine substituted + 24 Diphosphate  (cytosol)
   Genes: HMPREF0773_RS25390

58. Anteisopentadecanoyl-lipoteichoic acid synthesis n=24 unlinked D-alanine substituted
   Anteisopentadecanoyllipoteichoic acid (n=24), linked, unsubstituted + 24 D-alanine + 24 ATP -> Anteisopentadecanoyllipoteichoic acid (n=24), linked, D-alanine substituted + 24 AMP + 24 Water + 24 Diphosphate  (cytosol)
   Genes: HMPREF0773_RS25390

59. Isotetradecanoyl-lipoteichoic acid synthesis n=24 unlinked D-alanine substituted
   24 D-alanine + 24 ATP + Isotetradecanoyllipoteichoic acid (n=24), linked, unsubstituted -> 24 AMP + 24 Water + Isotetradecanoyllipoteichoic acid (n=24), linked, D-alanine substituted + 24 Diphosphate  (cytosol)
   Genes: HMPREF0773_RS25390

60. Isopentadecanoyl-lipoteichoic acid synthesis n=24 unlinked D-alanine substituted
   24 D-alanine + 24 ATP + Isopentadecanoyllipoteichoic acid (n=24), linked, unsubstituted -> 24 AMP + 24 Water + Isopentadecanoyllipoteichoic acid (n=24), linked, D-alanine substituted + 24 Diphosphate  (cytosol)
   Genes: HMPREF0773_RS25390

61. Isohexadecanoyl-lipoteichoic acid synthesis n=24 unlinked D-alanine substituted
   24 D-alanine + 24 ATP + Isohexadecanoyllipoteichoic acid (n=24), linked, unsubstituted -> 24 AMP + 24 Water + Isohexadecanoyllipoteichoic acid (n=24), linked, D-alanine substituted + 24 Diphosphate  (cytosol)
   Genes: HMPREF0773_RS25390

62. myristoyl-lipoteichoic acid synthesis (n=24), linked, N-acetylglucosamine substituted, EC 2.7.8.-
   Myristoyllipoteichoic acid (n=24), linked, unsubstituted + 24 UDP-N-acetyl-alpha-D-glucosamine(2-) <-> 24 proton + Myristoyllipoteichoic acid (n=24), linked, N-acetyl-D-glucosamine + 24 UDP  (cytosol)
   Genes: HMPREF0773_RS25920

63. palmitoyl-lipoteichoic acid synthesis (n=24), linked, N-acetylglucosamine substituted, EC 2.7.8.-
   Palmitoyllipoteichoic acid (n=24), linked, unsubstituted + 24 UDP-N-acetyl-alpha-D-glucosamine(2-) <-> 24 proton + Palmitoyllipoteichoic acid (n=24), linked, N-acetyl-D-glucosamine + 24 UDP  (cytosol)
   Genes: HMPREF0773_RS25920

64. anteisopentadecanoyl-lipoteichoic acid synthesis (n=24), linked, N-acetylglucosamine substituted, EC 2.7.8.-
   Anteisopentadecanoyllipoteichoic acid (n=24), linked, unsubstituted + 24 UDP-N-acetyl-alpha-D-glucosamine(2-) <-> Anteisopentadecanoyllipoteichoic acid (n=24), linked, N-acetyl-D-glucosamine + 24 proton + 24 UDP  (cytosol)
   Genes: HMPREF0773_RS25920

65. isotetradecanoyl-lipoteichoic acid synthesis (n=24), linked, N-acetylglucosamine substituted, EC 2.7.8.-
   Isotetradecanoyllipoteichoic acid (n=24), linked, unsubstituted + 24 UDP-N-acetyl-alpha-D-glucosamine(2-) <-> 24 proton + Isotetradecanoyllipoteichoic acid (n=24), linked, N-acetyl-D-glucosamine + 24 UDP  (cytosol)
   Genes: HMPREF0773_RS25920

66. isopentadecanoyl-lipoteichoic acid synthesis (n=24), linked, N-acetylglucosamine substituted, EC 2.7.8.-
   Isopentadecanoyllipoteichoic acid (n=24), linked, unsubstituted + 24 UDP-N-acetyl-alpha-D-glucosamine(2-) <-> 24 proton + Isopentadecanoyllipoteichoic acid (n=24), linked, N-acetyl-D-glucosamine + 24 UDP  (cytosol)
   Genes: HMPREF0773_RS25920

67. isohexadecanoyl-lipoteichoic acid synthesis (n=24), linked, N-acetylglucosamine substituted, EC 2.7.8.-
   Isohexadecanoyllipoteichoic acid (n=24), linked, unsubstituted + 24 UDP-N-acetyl-alpha-D-glucosamine(2-) <-> 24 proton + Isohexadecanoyllipoteichoic acid (n=24), linked, N-acetyl-D-glucosamine + 24 UDP  (cytosol)
   Genes: HMPREF0773_RS25920

68. UDP-N-acetylenolpyruvoylglucosamine reductase, EC 1.1.1.158
   proton + Nicotinamide adenine dinucleotide phosphate - reduced + UDP-N-acetyl-3-O-(1-carboxyvinyl)-D-glucosamine -> Nicotinamide adenine dinucleotide phosphate + UDP-N-acetylmuramate  (cytosol)
   Genes: HMPREF0773_RS25965

69. UDP-N-acetylmuramoyl-L-alanine synthetase, EC 6.3.2.8
   L-alanine + ATP + UDP-N-acetylmuramate -> ADP + proton + hydrogenphosphate + UDP-N-acetylmuramoyl-L-alanine  (cytosol)
   Genes: HMPREF0773_RS21165

70. UDP-N-acetylmuramoyl-L-alanyl-D-glutamate synthetase, EC 6.3.2.9
   ATP + D-Glutamate + UDP-N-acetylmuramoyl-L-alanine -> ADP + proton + hydrogenphosphate + UDP-N-acetylmuramoyl-L-alanyl-D-glutamate  (cytosol)
   Genes: HMPREF0773_RS24170

71. UDP-N-acetylmuramoyl-L-alanyl-D-glutamyl-meso-2,6-diaminopimelate synthetase, EC 6.3.2.13
   meso-2,6-Diaminoheptanedioate + ATP + UDP-N-acetylmuramoyl-L-alanyl-D-glutamate -> ADP + proton + hydrogenphosphate + UDP-N-acetylmuramoyl-L-alanyl-D-gamma-glutamyl-meso-2,6-diaminopimelate  (cytosol)

72. UDP-N-acetylmuramoyl-L-alanyl-D-glutamyl-meso-2,6-diaminopimeloyl-D-alanyl-D-alanine synthetase, EC 6.3.2.15
   D-Alanyl-D-alanine + ATP + UDP-N-acetylmuramoyl-L-alanyl-D-gamma-glutamyl-meso-2,6-diaminopimelate -> ADP + proton + hydrogenphosphate + UDP-N-acetylmuramoyl-L-alanyl-D-glutamyl-meso-2,6-diaminopimeloyl-D-alanyl-D-alanine  (cytosol)

73. Undecaprenyl diphosphate synthase, EC 2.5.1.31
   Farnesyl diphosphate + 8 Isopentenyl diphosphate -> 8 Diphosphate + Undecaprenyl diphosphate  (cytosol)
   Genes: HMPREF0773_RS23790

74. URFGTT, EC 2.1.1.-
   2-Octaprenyl-6-methoxy-1,4-benzoquinone + S-Adenosyl-L-methionine -> 2-Octaprenyl-3-methyl-6-methoxy-1,4-benzoquinone + S-Adenosyl-L-homocysteine + proton  (cytosol)
   Genes: 548475.3.396_13.peg